Lactobacillus paracasei strain RI-194 (Tjmoutinho/Lactobacillus): Sphingolipid metabolism
Organism: Lacticaseibacillus paracasei
4 reactions and 3 genes.
The model file names no subsystems; reactions are grouped by the subsystem or pathway that their identifiers have in BiGG, VMH, KEGG or MetaCyc, so a group may be only a fragment of its pathway.

- H2O + LacCer ⇌ Galactose + Glucocerebroside in the cytosol. beta-D-Galactosyl-1,4-beta-D-glucosylceramide galactohydrolase (EC 3.2.1.23), encoded by 1597__SBML_DOTkSBML_DOT__peg_._1459.
- H2O + LacCer ⇌ beta D-Galactose + Glucocerebroside in the cytosol. beta-D-Galactosyl-1,4-beta-D-glucosylceramide galactohydrolase (EC 3.2.1.23), encoded by 1597__SBML_DOTkSBML_DOT__peg_._1459.
- H2O + Sphingomyelin ⇌ H+ + Ceramide + Phosphocholine in the cytosol. Sphingomyelin cholinephosphohydrolase (EC 3.1.4.12), encoded by 1597__SBML_DOTkSBML_DOT__peg_._392.
- Neu5Ac + Cerebroside ⇌ H2O + GM4 in the cytosol. Acylneuraminyl hydrolase (EC 3.2.1.18), encoded by 1597__SBML_DOTkSBML_DOT__peg_._2406.

Genes: 1597__SBML_DOTkSBML_DOT__peg_._1459, 1597__SBML_DOTkSBML_DOT__peg_._392, 1597__SBML_DOTkSBML_DOT__peg_._2406